A KEGG organism pathway
Organism: Legionella micdadei (Prokaryotes > Bacteria > other Gammaproteobacteria > Legionella)
Genes are placed on KEGG's reference pathway by orthology. The organism may not use every step.

## Reaction sequence 1
(1) D-Fructose 6-phosphate + D-Glyceraldehyde 3-phosphate <=> D-Erythrose 4-phosphate + D-Xylulose 5-phosphate (R01067, EC 2.2.1.1). Catalysed by transketolase: tktA (LMI_2984).
(2) D-Erythrose 4-phosphate + D-Fructose 6-phosphate <=> Sedoheptulose 7-phosphate + D-Glyceraldehyde 3-phosphate. Sedoheptulose 7-phosphate + D-Glyceraldehyde 3-phosphate <=> D-Erythrose 4-phosphate + D-Fructose 6-phosphate (R08575, EC 2.2.1.2). Catalysed by transaldolase: tal (LMI_3023).
(3) Sedoheptulose 7-phosphate + D-Glyceraldehyde 3-phosphate <=> D-Ribose 5-phosphate + D-Xylulose 5-phosphate (R01641, EC 2.2.1.1). Catalysed by transketolase: tktA.
(4) D-Xylulose 5-phosphate <=> D-Ribulose 5-phosphate. D-Ribulose 5-phosphate <=> D-Xylulose 5-phosphate (R01529, EC 5.1.3.1). Catalysed by ribulose-phosphate 3-epimerase: rpe (LMI_2153).
(5) D-Ribulose 5-phosphate <=> D-Ribose 5-phosphate. D-Ribose 5-phosphate <=> D-Ribulose 5-phosphate (R01056, EC 5.3.1.6). Catalysed by ribose 5-phosphate isomerase A: rpiA (LMI_3038); ribose 5-phosphate isomerase B: LMI_0870.

## Reaction sequence 2 (genes listed for only part of it)
(1) Oxaloacetate + Propanoyl-CoA <=> 2-Methylcitrate. 2-Methylcitrate + CoA <=> Propanoyl-CoA + Oxaloacetate + H2O (R00931, EC 2.3.3.5). Catalysed by 2-methylcitrate synthase: prpC (LMI_1511).
(2) 2-Methylcitrate <=> 2-Methyl-trans-aconitate. Reaction R11263. No gene is listed for this step.
(3) 2-Methyl-trans-aconitate <=> (Z)-But-2-ene-1,2,3-tricarboxylate. Reaction R11264. No gene is listed for this step.
Alternative to steps 2-3: 2-Methylcitrate <=> (Z)-But-2-ene-1,2,3-tricarboxylate. 2-Methylcitrate <=> (Z)-But-2-ene-1,2,3-tricarboxylate + H2O (R04424, EC 4.2.1.79). Catalysed by 2-methylcitrate dehydratase: prpD (LMI_1512).
(4) (Z)-But-2-ene-1,2,3-tricarboxylate <=> (2S,3R)-3-Hydroxybutane-1,2,3-tricarboxylate. (2S,3R)-3-Hydroxybutane-1,2,3-tricarboxylate <=> (Z)-But-2-ene-1,2,3-tricarboxylate + H2O (R04425, EC 4.2.1.99). Catalysed by aconitate hydratase A / 2-methylisocitrate dehydratase: LMI_1562, acn (LMI_1871).
(5) (2S,3R)-3-Hydroxybutane-1,2,3-tricarboxylate <=> Succinate. (2S,3R)-3-Hydroxybutane-1,2,3-tricarboxylate <=> Pyruvate + Succinate (R00409, EC 4.1.3.30). Catalysed by isocitrate/methylisocitrate lyase: aceA (LMI_1712); methylisocitrate lyase: prpB (LMI_1510).
(6) Succinate <=> Fumarate. Quinone + Succinate <=> Hydroquinone + Fumarate (R02164, EC 1.3.5.1). Catalysed by succinate dehydrogenase flavoprotein subunit: sdhA (LMI_0282); succinate dehydrogenase iron-sulfur subunit: sdhB (LMI_0283); succinate dehydrogenase cytochrome b subunit: sdhC (LMI_0280); succinate dehydrogenase membrane anchor subunit: sdhD (LMI_0281).
(7) Fumarate <=> (S)-Malate. (S)-Malate <=> Fumarate + H2O (R01082, EC 4.2.1.2). Catalysed by fumarate hydratase, class II: fumC (LMI_3018), fumC (LMI_3140).
(8) (S)-Malate <=> Oxaloacetate. (S)-Malate + NAD+ <=> Oxaloacetate + NADH + H+ (R00342, EC 1.1.1.37). Catalysed by malate dehydrogenase: mdh (LMI_0793).

## Reaction sequence 3
(1) Acetyl-CoA <=> Acetyl phosphate. Acetyl-CoA + Orthophosphate <=> CoA + Acetyl phosphate (R00230, EC 2.3.1.8). Catalysed by phosphate acetyltransferase: LMI_2295; phosphate acetyltransferase: pta (LMI_1506).
(2) Acetyl phosphate <=> Acetate. ATP + Acetate <=> ADP + Acetyl phosphate (R00315, EC 2.7.2.1). Catalysed by acetate kinase: ackA (LMI_1505).

## Reaction sequence 4 (genes listed for only part of it)
(1) Acetyl-CoA <=> Pyruvate. 2 Reduced ferredoxin + Acetyl-CoA + CO2 + 2 H+ <=> 2 Oxidized ferredoxin + Pyruvate + CoA (R01196, EC 1.2.7.11). Catalysed by 2-oxoglutarate/2-oxoacid ferredoxin oxidoreductase subunit alpha: porA (LMI_1212); 2-oxoglutarate/2-oxoacid ferredoxin oxidoreductase subunit beta: LMI_1213.
(2) Pyruvate <=> Phosphoenolpyruvate. ATP + Pyruvate + H2O <=> AMP + Phosphoenolpyruvate + Orthophosphate (R00199, EC 2.7.9.2). Catalysed by pyruvate, water dikinase: ppsA (LMI_2079).
(3) Phosphoenolpyruvate <=> Oxaloacetate. Reaction R00345. No gene is listed for this step.
Alternative to steps 2-3: Pyruvate <=> Oxaloacetate. ATP + Pyruvate + HCO3- <=> ADP + Orthophosphate + Oxaloacetate (R00344, EC 6.4.1.1). Catalysed by pyruvate carboxylase subunit A: accC (LMI_0266); pyruvate carboxylase subunit B: pycB (LMI_0806).
(4) Oxaloacetate <=> (S)-Malate. Reaction R00342 (mdh), as in step 8 of reaction sequence 2.
(5) (S)-Malate <=> Fumarate. Reaction R01082 (fumC), as in step 7 of reaction sequence 2.
(6) Fumarate <=> Succinate. Reaction R02164 (sdhA, sdhB, sdhC, sdhD), as in step 6 of reaction sequence 2.
(7) Succinate <=> Succinyl-CoA. ATP + Succinate + CoA <=> ADP + Orthophosphate + Succinyl-CoA (R00405, EC 6.2.1.5). Catalysed by succinyl-CoA synthetase alpha subunit: sucD (LMI_0287); succinyl-CoA synthetase beta subunit: sucC (LMI_0286).
(8) Succinyl-CoA <=> 2-Oxoglutarate. 2 Reduced ferredoxin + Succinyl-CoA + CO2 + 2 H+ <=> 2 Oxidized ferredoxin + 2-Oxoglutarate + CoA (R01197, EC 1.2.7.11, 1.2.7.3). Catalysed by 2-oxoglutarate/2-oxoacid ferredoxin oxidoreductase subunit alpha: porA; 2-oxoglutarate/2-oxoacid ferredoxin oxidoreductase subunit beta: LMI_1213.
(9) 2-Oxoglutarate <=> Isocitrate. Isocitrate + NADP+ <=> 2-Oxoglutarate + CO2 + NADPH + H+ (R00267, EC 1.1.1.42). Catalysed by isocitrate dehydrogenase: icd (LMI_2069).
(10) Isocitrate <=> cis-Aconitate. Isocitrate <=> cis-Aconitate + H2O (R01900, EC 4.2.1.3). Catalysed by aconitate hydratase A / 2-methylisocitrate dehydratase: LMI_1562, acn.
(11) cis-Aconitate <=> Citrate. Citrate <=> cis-Aconitate + H2O (R01325, EC 4.2.1.3). Catalysed by aconitate hydratase A / 2-methylisocitrate dehydratase: LMI_1562, acn.
(12) Citrate <=> (3S)-Citryl-CoA. Reaction R01322. No gene is listed for this step.
(13) (3S)-Citryl-CoA <=> Oxaloacetate + Acetyl-CoA. Reaction R00354. No gene is listed for this step.

## Reaction sequence 5 (genes listed for only part of it)
(1) CO2 + D-Ribulose 1,5-bisphosphate <=> 3-Phospho-D-glycerate. D-Ribulose 1,5-bisphosphate + CO2 + H2O <=> 2 3-Phospho-D-glycerate (R00024, EC 4.1.1.39). Catalysed by ribulose-bisphosphate carboxylase large chain: LMI_0615.
(2) 3-Phospho-D-glycerate <=> 3-Phospho-D-glyceroyl phosphate. ATP + 3-Phospho-D-glycerate <=> ADP + 3-Phospho-D-glyceroyl phosphate (R01512, EC 2.7.2.3). Catalysed by phosphoglycerate kinase: pgk (LMI_2986).
(3) 3-Phospho-D-glyceroyl phosphate <=> D-Glyceraldehyde 3-phosphate. D-Glyceraldehyde 3-phosphate + Orthophosphate + NAD+ <=> 3-Phospho-D-glyceroyl phosphate + NADH + H+ (R01061, EC 1.2.1.12). Catalysed by glyceraldehyde 3-phosphate dehydrogenase (phosphorylating): epd (LMI_2985).
(4) D-Glyceraldehyde 3-phosphate <=> Glycerone phosphate (R01015, EC 5.3.1.1). Catalysed by triosephosphate isomerase (TIM): tpi (LMI_0231).
(5) D-Glyceraldehyde 3-phosphate + Glycerone phosphate <=> D-Fructose 1,6-bisphosphate. D-Fructose 1,6-bisphosphate <=> Glycerone phosphate + D-Glyceraldehyde 3-phosphate (R01068, EC 4.1.2.13). Catalysed by fructose-bisphosphate aldolase, class I: aldob (LMI_0813).
(6) D-Fructose 1,6-bisphosphate <=> D-Fructose 6-phosphate. Reaction R00762. No gene is listed for this step.
(7) D-Fructose 6-phosphate + D-Glyceraldehyde 3-phosphate <=> D-Erythrose 4-phosphate + D-Xylulose 5-phosphate. Reaction R01067 (tktA), as in step 1 of reaction sequence 1.
(8) D-Erythrose 4-phosphate + Glycerone phosphate <=> Sedoheptulose 1,7-bisphosphate. Sedoheptulose 1,7-bisphosphate <=> Glycerone phosphate + D-Erythrose 4-phosphate (R01829, EC 4.1.2.13). Catalysed by fructose-bisphosphate aldolase, class I: aldob.
(9) From the product of step 7: D-Erythrose 4-phosphate + D-Fructose 6-phosphate <=> Sedoheptulose 7-phosphate + D-Glyceraldehyde 3-phosphate. Reaction R08575 (tal), as in step 2 of reaction sequence 1.
(10) From the product of step 8: Sedoheptulose 1,7-bisphosphate <=> Sedoheptulose 7-phosphate. Reaction R01845. No gene is listed for this step.
(11) Sedoheptulose 7-phosphate + D-Glyceraldehyde 3-phosphate <=> D-Ribose 5-phosphate + D-Xylulose 5-phosphate. Reaction R01641 (tktA), as in step 3 of reaction sequence 1.
(12) D-Ribose 5-phosphate <=> D-Ribulose 5-phosphate. Reaction R01056 (rpiA, LMI_0870), as in step 5 of reaction sequence 1.
(13) From the product of step 11: D-Xylulose 5-phosphate <=> D-Ribulose 5-phosphate. Reaction R01529 (rpe), as in step 4 of reaction sequence 1.
(14) D-Ribulose 5-phosphate <=> D-Ribulose 1,5-bisphosphate. Reaction R01523. No gene is listed for this step.

## Reaction sequence 6 (genes listed for only part of it)
(1) beta-D-Glucose 6-phosphate <=> D-Glucono-1,5-lactone 6-phosphate. Reaction R02736 or R10907. No gene is listed for this step.
(2) D-Glucono-1,5-lactone 6-phosphate <=> 6-Phospho-D-gluconate. Reaction R02035. No gene is listed for this step.
(3) 6-Phospho-D-gluconate <=> D-Ribulose 5-phosphate. Reaction R01528 or R10221. No gene is listed for this step.
(4) D-Ribulose 5-phosphate <=> D-Xylulose 5-phosphate. Reaction R01529 (rpe), as in step 4 of reaction sequence 1.
(5) From the product of step 3: D-Ribulose 5-phosphate <=> D-Ribose 5-phosphate. Reaction R01056 (rpiA, LMI_0870), as in step 5 of reaction sequence 1.
(6) D-Ribose 5-phosphate + D-Xylulose 5-phosphate <=> Sedoheptulose 7-phosphate + D-Glyceraldehyde 3-phosphate. Reaction R01641 (tktA), as in step 3 of reaction sequence 1.
(7) Sedoheptulose 7-phosphate + D-Glyceraldehyde 3-phosphate <=> D-Erythrose 4-phosphate + D-Fructose 6-phosphate. Reaction R08575 (tal), as in step 2 of reaction sequence 1.
(8) D-Erythrose 4-phosphate + D-Xylulose 5-phosphate <=> D-Fructose 6-phosphate + D-Glyceraldehyde 3-phosphate. Reaction R01067 (tktA), as in step 1 of reaction sequence 1.
(9) D-Fructose 6-phosphate <=> alpha-D-Glucose 6-phosphate. alpha-D-Glucose 6-phosphate <=> D-Fructose 6-phosphate (R13199, EC 5.3.1.9). Catalysed by glucose-6-phosphate isomerase: pgi (LMI_2118).
(10) alpha-D-Glucose 6-phosphate <=> beta-D-Glucose 6-phosphate (R02739, EC 5.3.1.9). Catalysed by glucose-6-phosphate isomerase: pgi.

## Further reactions
Acetyl-CoA <=> Malonyl-CoA. ATP + Acetyl-CoA + HCO3- <=> ADP + Orthophosphate + Malonyl-CoA (R00742, EC 6.4.1.2). Catalysed by acetyl-CoA carboxylase, biotin carboxylase subunit: accC (LMI_0803); acetyl-CoA carboxylase carboxyl transferase subunit alpha: accA (LMI_2110); acetyl-CoA carboxylase carboxyl transferase subunit beta: accD (LMI_1541); acetyl-CoA carboxylase biotin carboxyl carrier protein: accB (LMI_0804).
3-Hydroxypropionyl-CoA <=> Propenoyl-CoA. 3-Hydroxypropionyl-CoA <=> Propenoyl-CoA + H2O (R03045, EC 4.2.1.17). Catalysed by 3-hydroxyacyl-CoA dehydrogenase / enoyl-CoA hydratase / 3-hydroxybutyryl-CoA epimerase: LMI_1447.
Crotonoyl-CoA <=> (S)-3-Hydroxybutanoyl-CoA. (S)-3-Hydroxybutanoyl-CoA <=> Crotonoyl-CoA + H2O (R03026, EC 4.2.1.17). Catalysed by 3-hydroxyacyl-CoA dehydrogenase / enoyl-CoA hydratase / 3-hydroxybutyryl-CoA epimerase: LMI_1447.
(S)-3-Hydroxybutanoyl-CoA <=> Acetoacetyl-CoA. (S)-3-Hydroxybutanoyl-CoA + NAD+ <=> Acetoacetyl-CoA + NADH + H+ (R01975, EC 1.1.1.35). Catalysed by 3-hydroxyacyl-CoA dehydrogenase / enoyl-CoA hydratase / 3-hydroxybutyryl-CoA epimerase: LMI_1447; 3-hydroxyacyl-CoA dehydrogenase: LMI_1554.
Acetoacetyl-CoA <=> Acetyl-CoA. 2 Acetyl-CoA <=> CoA + Acetoacetyl-CoA (R00238, EC 2.3.1.16, 2.3.1.9). Catalysed by acetyl-CoA C-acetyltransferase: thlA (LMI_0966), LMI_1006, LMI_1446, thlA (LMI_1621); acetyl-CoA acyltransferase: fadA (LMI_1555).
4-Hydroxy-2-oxopentanoate <=> Pyruvate + Acetaldehyde. Acetaldehyde + Pyruvate <=> 4-Hydroxy-2-oxopentanoate (R00750, EC 4.1.3.39). Catalysed by 4-hydroxy 2-oxovalerate aldolase: LMI_2790.
Acetoacetyl-CoA <=> (R)-3-Hydroxybutanoyl-CoA. (R)-3-Hydroxybutanoyl-CoA + NADP+ <=> Acetoacetyl-CoA + NADPH + H+ (R01977, EC 1.1.1.36). Catalysed by acetoacetyl-CoA reductase: phbB (LMI_0307), phbB (LMI_0308).
Oxaloacetate + Acetyl-CoA <=> Citrate. Citrate + CoA <=> Acetyl-CoA + H2O + Oxaloacetate (R00351, EC 2.3.3.1, 2.3.3.5). Catalysed by citrate synthase: gltA (LMI_1813); 2-methylcitrate synthase: prpC.
Isocitrate <=> Oxalosuccinate. Isocitrate + NADP+ <=> Oxalosuccinate + NADPH + H+ (R01899, EC 1.1.1.42). Catalysed by isocitrate dehydrogenase: icd.
Oxalosuccinate <=> 2-Oxoglutarate. Oxalosuccinate <=> 2-Oxoglutarate + CO2 (R00268, EC 1.1.1.42). Catalysed by isocitrate dehydrogenase: icd.
5-Oxopentanoate <=> Glutarate. 5-Oxopentanoate + NAD+ + H2O <=> Glutarate + NADH + H+ (R02401, EC 1.2.1.20). Catalysed by succinate-semialdehyde dehydrogenase / glutarate-semialdehyde dehydrogenase: gabD (LMI_1460).
Glutaryl-CoA <=> Crotonoyl-CoA. Glutaryl-CoA + Electron-transferring flavoprotein <=> Crotonoyl-CoA + Reduced electron-transferring flavoprotein + CO2 (R02488, EC 1.3.8.6). Catalysed by glutaryl-CoA dehydrogenase: GCDH (LMI_0356).
D-Lysine <=> 6-Amino-2-oxohexanoate (R13034). Catalysed by D-lysine oxidase: dadA (LMI_2540).
L-2-Aminoadipate 6-semialdehyde <=> L-2-Aminoadipate (R13037). Catalysed by L-aminoadipate-semialdehyde dehydrogenase: alh (LMI_1553).
Glycine <=> L-Serine. 5,10-Methylenetetrahydrofolate + Glycine + H2O <=> Tetrahydrofolate + L-Serine (R00945, EC 2.1.2.1). Catalysed by glycine hydroxymethyltransferase: glyA (LMI_2440).
Hydroxypyruvate <=> D-Glycerate. D-Glycerate + NAD+ <=> Hydroxypyruvate + NADH + H+ (R01388, EC 1.1.1.29). Catalysed by glycerate dehydrogenase: LMI_2683.
2-Phospho-D-glycerate <=> Phosphoenolpyruvate. 2-Phospho-D-glycerate <=> Phosphoenolpyruvate + H2O (R00658, EC 4.2.1.11). Catalysed by enolase 1/2/3: eno (LMI_2752).
5-Carboxy-2-pentenoyl-CoA <=> (3S)-3-Hydroxyadipyl-CoA. 5-Carboxy-2-pentenoyl-CoA + H2O <=> (3S)-3-Hydroxyadipyl-CoA (R06942, EC 4.2.1.17). Catalysed by 3-hydroxyacyl-CoA dehydrogenase / enoyl-CoA hydratase / 3-hydroxybutyryl-CoA epimerase: LMI_1447.
(3S)-3-Hydroxyadipyl-CoA <=> 3-Oxoadipyl-CoA. (3S)-3-Hydroxyadipyl-CoA + NAD+ <=> 3-Oxoadipyl-CoA + NADH + H+ (R06941, EC 1.1.1.35). Catalysed by 3-hydroxyacyl-CoA dehydrogenase / enoyl-CoA hydratase / 3-hydroxybutyryl-CoA epimerase: LMI_1447.
3-Oxoadipyl-CoA <=> Succinyl-CoA. Succinyl-CoA + Acetyl-CoA <=> CoA + 3-Oxoadipyl-CoA (R00829, EC 2.3.1.16). Catalysed by acetyl-CoA acyltransferase: fadA.
Acetate <=> Acetyl-CoA. ATP + Acetate + CoA <=> AMP + Diphosphate + Acetyl-CoA (R00235, EC 6.2.1.1). Catalysed by acetyl-CoA synthetase: acsA (LMI_0139).
10-Formyltetrahydrofolate <=> 5,10-Methenyltetrahydrofolate. 5,10-Methenyltetrahydrofolate + H2O <=> 10-Formyltetrahydrofolate + H+ (R01655, EC 3.5.4.9). Catalysed by methylenetetrahydrofolate dehydrogenase (NADP+) / methenyltetrahydrofolate cyclohydrolase: folD (LMI_1854).
5,10-Methenyltetrahydrofolate <=> 5,10-Methylenetetrahydrofolate. 5,10-Methylenetetrahydrofolate + NADP+ <=> 5,10-Methenyltetrahydrofolate + NADPH (R01220, EC 1.5.1.5). Catalysed by methylenetetrahydrofolate dehydrogenase (NADP+) / methenyltetrahydrofolate cyclohydrolase: folD.
(2R)-3-Sulfolactate <=> 3-Sulfopyruvate. (2R)-3-Sulfolactate + NAD+ <=> 3-Sulfopyruvate + NADH + H+ (R07136, EC 1.1.1.37). Catalysed by malate dehydrogenase: mdh.
L-Aspartate <=> 4-Phospho-L-aspartate. ATP + L-Aspartate <=> ADP + 4-Phospho-L-aspartate (R00480, EC 2.7.2.4). Catalysed by aspartate kinase: lysC (LMI_1062); bifunctional diaminopimelate decarboxylase / aspartate kinase: LMI_1048.
4-Phospho-L-aspartate <=> L-Aspartate 4-semialdehyde. L-Aspartate 4-semialdehyde + Orthophosphate + NADP+ <=> 4-Phospho-L-aspartate + NADPH + H+ (R02291, EC 1.2.1.11). Catalysed by aspartate-semialdehyde dehydrogenase: asd (LMI_2614).
2-Dehydro-3-deoxy-6-phospho-D-gluconate <=> Pyruvate + D-Glyceraldehyde 3-phosphate. 2-Dehydro-3-deoxy-6-phospho-D-gluconate <=> D-Glyceraldehyde 3-phosphate + Pyruvate (R05605, EC 4.1.2.14). Catalysed by 2-dehydro-3-deoxyphosphogluconate aldolase / (4S)-4-hydroxy-2-oxoglutarate aldolase: LMI_1204.
3-Oxopropanoate <=> Acetyl-CoA. 3-Oxopropanoate + CoA + NAD+ <=> Acetyl-CoA + CO2 + NADH + H+ (R00705, EC 1.2.1.18, 1.2.1.27). Catalysed by malonate-semialdehyde dehydrogenase (acetylating) / methylmalonate-semialdehyde dehydrogenase: ALDH6A (LMI_0141).
3-Oxopropanoate <=> Acetyl-CoA. 3-Oxopropanoate + CoA + NADP+ <=> Acetyl-CoA + CO2 + NADPH + H+ (R00706, EC 1.2.1.18). Catalysed by malonate-semialdehyde dehydrogenase (acetylating) / methylmalonate-semialdehyde dehydrogenase: ALDH6A.
D-Fructose 6-phosphate <=> D-Fructose 1,6-bisphosphate. ATP + D-Fructose 6-phosphate <=> ADP + D-Fructose 1,6-bisphosphate (R00756, EC 2.7.1.11). Catalysed by ATP-dependent phosphofructokinase / diphosphate-dependent phosphofructokinase: LMI_2413.
(S)-Malate <=> Pyruvate + CO2. (S)-Malate + NADP+ <=> Pyruvate + CO2 + NADPH + H+ (R00216, EC 1.1.1.40). Catalysed by malate dehydrogenase (oxaloacetate-decarboxylating)(NADP+): LMI_0393.
Thiosulfate <=> Tetrathionate. 2 Thiosulfate + Decylubiquinone <=> Tetrathionate + Decylubiquinol (R07177, EC 1.8.5.2). Catalysed by thiosulfate dehydrogenase (quinone): doxD (LMI_1625).
Nitric oxide <=> Nitrous oxide. 2 Nitric oxide + 2 Ferrocytochrome c + 2 H+ <=> Nitrous oxide + 2 Ferricytochrome c + H2O (R00294, EC 1.7.2.5). Catalysed by nitric oxide reductase subunit B: LMI_1611.
Glycolate <=> Glyoxylate. Glycolate + NAD+ <=> Glyoxylate + NADH + H+ (R00717, EC 1.1.1.29). Catalysed by glycerate dehydrogenase: LMI_2683.
Fumarate + Acetoacetate <=> 4-Fumarylacetoacetate. Acetoacetate + Fumarate <=> 4-Fumarylacetoacetate + H2O (R01364, EC 3.7.1.2). Catalysed by fumarylacetoacetate (FAA) hydrolase: LMI_2167.
(S)-Malate <=> Glyoxylate. (S)-Malate + CoA <=> Acetyl-CoA + H2O + Glyoxylate (R00472, EC 2.3.3.9). Catalysed by malate synthase: mls (LMI_1713).
Pyruvate <=> Phosphoenolpyruvate. ATP + Pyruvate <=> ADP + Phosphoenolpyruvate (R00200, EC 2.7.1.40). Catalysed by pyruvate kinase: pykA (LMI_2987).
Pyruvate <=> Acetyl-CoA. Pyruvate + CoA + NAD+ <=> Acetyl-CoA + CO2 + NADH + H+ (R00209, EC 1.2.1.104). Catalysed by pyruvate dehydrogenase E1 component: aceE (LMI_1826); dihydrolipoyl dehydrogenase: lpdA (LMI_1824); pyruvate dehydrogenase E2 component (dihydrolipoyllysine-residue acetyltransferase): aceF (LMI_1825).
Succinate semialdehyde <=> Succinate. Succinate semialdehyde + NAD+ + H2O <=> Succinate + NADH + H+ (R00713, EC 1.2.1.16). Catalysed by succinate-semialdehyde dehydrogenase / glutarate-semialdehyde dehydrogenase: gabD.
Succinate semialdehyde <=> Succinate. Succinate semialdehyde + NADP+ + H2O <=> Succinate + NADPH + H+ (R00714, EC 1.2.1.16, 1.2.1.79). Catalysed by succinate-semialdehyde dehydrogenase / glutarate-semialdehyde dehydrogenase: gabD.
L-Glutamate <=> 2-Oxoglutarate. L-Glutamate + NAD+ + H2O <=> 2-Oxoglutarate + Ammonia + NADH + H+ (R00243, EC 1.4.1.2). Catalysed by glutamate dehydrogenase: LMI_1462, LMI_3019.
2-Oxoglutarate <=> Succinyl-CoA. 2-Oxoglutarate + CoA + NAD+ <=> Succinyl-CoA + CO2 + NADH + H+ (R08549, EC 1.2.1.105). Catalysed by 2-oxoglutarate dehydrogenase E1 component: sucA (LMI_0284); dihydrolipoyl dehydrogenase: lpdA; 2-oxoglutarate dehydrogenase E2 component (dihydrolipoamide succinyltransferase): sucB (LMI_0285).
L-Glutamate <=> L-Glutamyl-tRNA(Glu). tRNA(Glu) + L-Glutamate + ATP <=> L-Glutamyl-tRNA(Glu) + Diphosphate + AMP (R05578, EC 6.1.1.17). Catalysed by glutamyl-tRNA synthetase: gltX (LMI_2411).
L-Glutamyl-tRNA(Glu) <=> (S)-4-Amino-5-oxopentanoate. L-Glutamyl-tRNA(Glu) + NADPH + H+ <=> (S)-4-Amino-5-oxopentanoate + tRNA(Glu) + NADP+ (R04109, EC 1.2.1.70). Catalysed by glutamyl-tRNA reductase: hemA (LMI_2489).
(S)-4-Amino-5-oxopentanoate <=> 5-Aminolevulinate. 5-Aminolevulinate <=> (S)-4-Amino-5-oxopentanoate (R02272, EC 5.4.3.8). Catalysed by glutamate-1-semialdehyde 2,1-aminomutase: hemL (LMI_1501).
5-Aminolevulinate <=> Porphobilinogen. 2 5-Aminolevulinate <=> Porphobilinogen + 2 H2O (R00036, EC 4.2.1.24). Catalysed by porphobilinogen synthase: hemB (LMI_1053).
Porphobilinogen <=> Hydroxymethylbilane. 4 Porphobilinogen + H2O <=> Hydroxymethylbilane + 4 Ammonia (R00084, EC 2.5.1.61). Catalysed by hydroxymethylbilane synthase: hemC (LMI_2844).
Hydroxymethylbilane <=> Uroporphyrinogen III. Hydroxymethylbilane <=> Uroporphyrinogen III + H2O (R03165, EC 4.2.1.75). Catalysed by uroporphyrinogen-III synthase: LMI_2845.
Uroporphyrinogen III <=> Precorrin 2. 2 S-Adenosyl-L-methionine + Uroporphyrinogen III <=> 2 S-Adenosyl-L-homocysteine + Precorrin 2 (R03194, EC 2.1.1.107). Catalysed by uroporphyrin-III C-methyltransferase: LMI_2846.
Isocitrate <=> Glyoxylate. Isocitrate <=> Succinate + Glyoxylate (R00479, EC 4.1.3.1). Catalysed by isocitrate/methylisocitrate lyase: aceA.
D-Fructose 6-phosphate <=> D-Fructose 1,6-bisphosphate. Diphosphate + D-Fructose 6-phosphate <=> Orthophosphate + D-Fructose 1,6-bisphosphate (R00764, EC 2.7.1.90). Catalysed by ATP-dependent phosphofructokinase / diphosphate-dependent phosphofructokinase: LMI_2413.
D-Ribose 5-phosphate <=> 5-Phospho-alpha-D-ribose 1-diphosphate. ATP + D-Ribose 5-phosphate <=> AMP + 5-Phospho-alpha-D-ribose 1-diphosphate (R01049, EC 2.7.6.1). Catalysed by ribose-phosphate pyrophosphokinase: prs (LMI_0299), LMI_1991.
D-Lysine <=> 6-Amino-2-oxohexanoate. D-Lysine + 2-Oxo acid <=> 6-Amino-2-oxohexanoate + D-Amino acid (R02851, EC 2.6.1.21). Catalysed by D-alanine transaminase: ala (LMI_1530).
Hydrogen sulfide + O-Acetyl-L-serine <=> Acetate + L-Cysteine. O-Acetyl-L-serine + Hydrogen sulfide <=> L-Cysteine + Acetate (R00897, EC 2.5.1.47). Catalysed by cysteine synthase: LMI_3045.
L-Serine <=> 5,10-Methylenetetrahydromethanopterin. L-Serine + 5,6,7,8-Tetrahydromethanopterin <=> 5,10-Methylenetetrahydromethanopterin + Glycine + H2O (R09099, EC 2.1.2.1). Catalysed by glycine hydroxymethyltransferase: glyA.
2-Phospho-D-glycerate <=> 3-Phospho-D-glycerate (R01518, EC 5.4.2.12). Catalysed by 2,3-bisphosphoglycerate-independent phosphoglycerate mutase: gpmI (LMI_0837).
alpha-D-Glucose 6-phosphate <=> beta-D-Fructose 6-phosphate (R02740, EC 5.3.1.9). Catalysed by glucose-6-phosphate isomerase: pgi.
Homogentisate <=> 4-Maleylacetoacetate. Homogentisate + Oxygen <=> 4-Maleylacetoacetate (R02519, EC 1.13.11.5). Catalysed by homogentisate 1,2-dioxygenase: hmgA (LMI_1360).
4-Maleylacetoacetate <=> 4-Fumarylacetoacetate (R03181, EC 5.2.1.2). Catalysed by maleylacetoacetate isomerase: maiA (LMI_2168).
4-Hydroxybenzoate <=> Phenol. 4-Hydroxybenzoate <=> Phenol + CO2 (R01238, EC 4.1.1.61). Catalysed by flavin prenyltransferase: LMI_0138.
Formate <=> CO2. Formate + NAD+ <=> H+ + CO2 + NADH (R00519, EC 1.17.1.9). Catalysed by formate dehydrogenase: LMI_0274.
S-(Hydroxymethyl)glutathione <=> S-Formylglutathione. S-(Hydroxymethyl)glutathione + NAD+ <=> S-Formylglutathione + NADH + H+ (R06983, EC 1.1.1.284). Catalysed by S-(hydroxymethyl)glutathione dehydrogenase / alcohol dehydrogenase: adhI (LMI_2558).
S-Formylglutathione <=> Formate. S-Formylglutathione + H2O <=> Formate + Glutathione (R00527, EC 3.1.2.12). Catalysed by S-formylglutathione hydrolase: frmC (LMI_2557).
L-Aspartate 4-semialdehyde <=> (2S,4S)-4-Hydroxy-2,3,4,5-tetrahydrodipicolinate. L-Aspartate 4-semialdehyde + Pyruvate <=> (2S,4S)-4-Hydroxy-2,3,4,5-tetrahydrodipicolinate + H2O (R10147, EC 4.3.3.7). Catalysed by 4-hydroxy-tetrahydrodipicolinate synthase: dapA (LMI_1013).
3-Hydroxypimeloyl-CoA <=> 3-Oxopimeloyl-CoA. 3-Hydroxypimeloyl-CoA + NAD+ <=> 3-Oxopimeloyl-CoA + NADH + H+ (R05305, EC 1.1.1.35). Catalysed by 3-hydroxyacyl-CoA dehydrogenase / enoyl-CoA hydratase / 3-hydroxybutyryl-CoA epimerase: LMI_1447; 3-hydroxyacyl-CoA dehydrogenase: LMI_1554.
3-Oxopimeloyl-CoA <=> Glutaryl-CoA. 3-Oxopimeloyl-CoA + CoA <=> Glutaryl-CoA + Acetyl-CoA (R05586, EC 2.3.1.16). Catalysed by acetyl-CoA acyltransferase: fadA.
Ammonia <=> L-Glutamine. ATP + L-Glutamate + Ammonia <=> ADP + Orthophosphate + L-Glutamine (R00253, EC 6.3.1.2). Catalysed by glutamine synthetase: glnA (LMI_1767).
Acrylic acid <=> Acrylamide. Acrylic acid + Ammonia <=> Acrylamide + H2O (R05551, EC 3.5.1.4). Catalysed by amidase: LMI_0163.
D-Glucose 1-phosphate <=> UDP-glucose. UTP + D-Glucose 1-phosphate <=> Diphosphate + UDP-glucose (R00289, EC 2.7.7.9). Catalysed by UTP--glucose-1-phosphate uridylyltransferase: gtaB (LMI_1169).
UDP-glucose <=> UDP-glucuronate. UDP-glucose + H2O + 2 NAD+ <=> UDP-glucuronate + 2 NADH + 2 H+ (R00286, EC 1.1.1.22). Catalysed by UDPglucose 6-dehydrogenase: udg (LMI_1168).
Ethanol <=> Acetaldehyde. Ethanol + NADP+ <=> Acetaldehyde + NADPH + H+ (R00746, EC 1.1.1.2). Catalysed by alcohol/geraniol dehydrogenase (NADP+): yjgB (LMI_2728); alcohol dehydrogenase (NADP+): yahK (LMI_0369).
Ethanol <=> Acetaldehyde. Ethanol + NAD+ <=> Acetaldehyde + NADH + H+ (R00754, EC 1.1.1.1). Catalysed by S-(hydroxymethyl)glutathione dehydrogenase / alcohol dehydrogenase: adhI; alcohol dehydrogenase, propanol-preferring: adhA (LMI_1192).
D-Fructose 1-phosphate <=> Glycerone phosphate. D-Fructose 1-phosphate <=> Glycerone phosphate + D-Glyceraldehyde (R02568, EC 4.1.2.13). Catalysed by fructose-bisphosphate aldolase, class I: aldob.
D-Glucose 1-phosphate <=> alpha-D-Glucose 6-phosphate (R00959, EC 5.4.2.2). Catalysed by phosphomannomutase / phosphoglucomutase: algC (LMI_0645).
Benzoyl phosphate <=> Benzoate. Benzoyl phosphate + H2O <=> Benzoate + Orthophosphate (R01421, EC 3.6.1.7). Catalysed by acylphosphatase: acyP (LMI_1031).
Pyridoxamine <=> Pyridoxal. Pyridoxamine + H2O + Oxygen <=> Pyridoxal + Ammonia + Hydrogen peroxide (R01710, EC 1.4.3.5). Catalysed by pyridoxamine 5'-phosphate oxidase: pdxH (LMI_0292), LMI_1617.
Pyridoxine <=> Pyridoxal. Pyridoxine + Oxygen <=> Pyridoxal + Hydrogen peroxide (R01711, EC 1.4.3.5). Catalysed by pyridoxamine 5'-phosphate oxidase: pdxH, LMI_1617.
L-Threonine <=> Glycine. L-Threonine <=> Glycine + Acetaldehyde (R00751, EC 4.1.2.48). Catalysed by threonine aldolase: ltaE (LMI_0330).
L-Homoserine <=> O-Succinyl-L-homoserine. Succinyl-CoA + L-Homoserine <=> CoA + O-Succinyl-L-homoserine (R01777, EC 2.3.1.46). Catalysed by homoserine O-acetyltransferase/O-succinyltransferase: LMI_2230.
Pectate <=> Digalacturonate. Pectate + H2O <=> Digalacturonate + Pectate (R02360, EC 3.2.1.15). Catalysed by polygalacturonase: LMI_2226.
N-Succinyl-LL-2,6-diaminoheptanedioate <=> LL-2,6-Diaminoheptanedioate. N-Succinyl-LL-2,6-diaminoheptanedioate + H2O <=> Succinate + LL-2,6-Diaminoheptanedioate (R02734, EC 3.5.1.18). Catalysed by succinyl-diaminopimelate desuccinylase: dapE (LMI_1267).
LL-2,6-Diaminoheptanedioate <=> meso-2,6-Diaminoheptanedioate (R02735, EC 5.1.1.7). Catalysed by diaminopimelate epimerase: dapF (LMI_0486).
meso-2,6-Diaminoheptanedioate <=> L-Lysine. meso-2,6-Diaminoheptanedioate <=> L-Lysine + CO2 (R00451, EC 4.1.1.20). Catalysed by bifunctional diaminopimelate decarboxylase / aspartate kinase: LMI_1048.
D-Allose 6-phosphate <=> D-Allulose 6-phosphate (R09030, EC 5.3.1.6). Catalysed by ribose 5-phosphate isomerase B: LMI_0870.
Geraniol <=> Geranial. Geraniol + NADP+ <=> Geranial + NADPH + H+ (R03581, EC 1.1.1.183). Catalysed by alcohol/geraniol dehydrogenase (NADP+): yjgB.
3-Hydroxy-3-(4-methylpent-3-en-1-yl)glutaryl-CoA <=> 7-Methyl-3-oxo-6-octenoyl-CoA. 3-Hydroxy-3-(4-methylpent-3-en-1-yl)glutaryl-CoA <=> 7-Methyl-3-oxo-6-octenoyl-CoA + Acetate (R08090, EC 4.1.3.4). Catalysed by hydroxymethylglutaryl-CoA lyase: Hmgcl (LMI_0961).
7-Methyl-3-oxo-6-octenoyl-CoA <=> 5-Methylhex-4-enoyl-CoA + Acetyl-CoA. 7-Methyl-3-oxo-6-octenoyl-CoA + CoA <=> 5-Methylhex-4-enoyl-CoA + Acetyl-CoA (R08091, EC 2.3.1.16). Catalysed by acetyl-CoA acyltransferase: fadA.
(2E)-5-Methylhexa-2,4-dienoyl-CoA <=> 3-Hydroxy-5-methylhex-4-enoyl-CoA. (2E)-5-Methylhexa-2,4-dienoyl-CoA + H2O <=> 3-Hydroxy-5-methylhex-4-enoyl-CoA (R08093, EC 4.2.1.17). Catalysed by 3-hydroxyacyl-CoA dehydrogenase / enoyl-CoA hydratase / 3-hydroxybutyryl-CoA epimerase: LMI_1447.
3-Hydroxy-5-methylhex-4-enoyl-CoA <=> 5-Methyl-3-oxo-4-hexenoyl-CoA. 3-Hydroxy-5-methylhex-4-enoyl-CoA + NAD+ <=> 5-Methyl-3-oxo-4-hexenoyl-CoA + NADH + H+ (R08094, EC 1.1.1.35). Catalysed by 3-hydroxyacyl-CoA dehydrogenase / enoyl-CoA hydratase / 3-hydroxybutyryl-CoA epimerase: LMI_1447.
5-Methyl-3-oxo-4-hexenoyl-CoA <=> 3-Methylcrotonyl-CoA. 5-Methyl-3-oxo-4-hexenoyl-CoA + CoA <=> 3-Methylcrotonyl-CoA + Acetyl-CoA (R08095, EC 2.3.1.16). Catalysed by acetyl-CoA acyltransferase: fadA.
4-Hydroxyphenylglyoxylate <=> 4-Hydroxybenzaldehyde. 4-Hydroxyphenylglyoxylate <=> 4-Hydroxybenzaldehyde + CO2 (R02672, EC 4.1.1.7). Catalysed by benzoylformate decarboxylase: mdlC (LMI_2291).
O-Phospho-L-serine <=> 3-Phosphonooxypyruvate. O-Phospho-L-serine + 2-Oxoglutarate <=> 3-Phosphonooxypyruvate + L-Glutamate (R04173, EC 2.6.1.52). Catalysed by phosphoserine aminotransferase: serC (LMI_1811).
2,3,4,5-Tetrahydrodipicolinate <=> (2S,4S)-4-Hydroxy-2,3,4,5-tetrahydrodipicolinate. 2,3,4,5-Tetrahydrodipicolinate + NAD+ + H2O <=> (2S,4S)-4-Hydroxy-2,3,4,5-tetrahydrodipicolinate + NADH + H+ (R04198, EC 1.17.1.8). Catalysed by 4-hydroxy-tetrahydrodipicolinate reductase: dapB (LMI_0144).
2,3,4,5-Tetrahydrodipicolinate <=> (2S,4S)-4-Hydroxy-2,3,4,5-tetrahydrodipicolinate. 2,3,4,5-Tetrahydrodipicolinate + NADP+ + H2O <=> (2S,4S)-4-Hydroxy-2,3,4,5-tetrahydrodipicolinate + NADPH + H+ (R04199, EC 1.17.1.8). Catalysed by 4-hydroxy-tetrahydrodipicolinate reductase: dapB.
2,3,4,5-Tetrahydrodipicolinate <=> N-Succinyl-2-L-amino-6-oxoheptanedioate. Succinyl-CoA + 2,3,4,5-Tetrahydrodipicolinate + H2O <=> CoA + N-Succinyl-2-L-amino-6-oxoheptanedioate (R04365, EC 2.3.1.117). Catalysed by 2,3,4,5-tetrahydropyridine-2,6-dicarboxylate N-succinyltransferase: dapD (LMI_1268).
N-Succinyl-LL-2,6-diaminoheptanedioate <=> N-Succinyl-2-L-amino-6-oxoheptanedioate. N-Succinyl-LL-2,6-diaminoheptanedioate + 2-Oxoglutarate <=> N-Succinyl-2-L-amino-6-oxoheptanedioate + L-Glutamate (R04475, EC 2.6.1.17). Catalysed by acetylornithine/N-succinyldiaminopimelate aminotransferase: argD (LMI_3066).
trans-3-Chloro-2-propene-1-ol <=> trans-3-Chloroallyl aldehyde. trans-3-Chloro-2-propene-1-ol + NAD+ <=> trans-3-Chloroallyl aldehyde + NADH + H+ (R05233, EC 1.1.1.1). Catalysed by S-(hydroxymethyl)glutathione dehydrogenase / alcohol dehydrogenase: adhI; alcohol dehydrogenase, propanol-preferring: adhA.
cis-3-Chloro-2-propene-1-ol <=> cis-3-Chloroallyl aldehyde. cis-3-Chloro-2-propene-1-ol + NAD+ <=> cis-3-Chloroallyl aldehyde + NADH + H+ (R05234, EC 1.1.1.1). Catalysed by S-(hydroxymethyl)glutathione dehydrogenase / alcohol dehydrogenase: adhI; alcohol dehydrogenase, propanol-preferring: adhA.
Benzoylacetyl-CoA <=> Benzoyl-CoA. Benzoylacetyl-CoA + CoA <=> Benzoyl-CoA + Acetyl-CoA (R05506, EC 2.3.1.16). Catalysed by acetyl-CoA acyltransferase: fadA.
1-Hydroxymethylnaphthalene <=> 1-Naphthaldehyde. 1-Hydroxymethylnaphthalene + NAD+ <=> 1-Naphthaldehyde + NADH + H+ (R06917, EC 1.1.1.1). Catalysed by S-(hydroxymethyl)glutathione dehydrogenase / alcohol dehydrogenase: adhI; alcohol dehydrogenase, propanol-preferring: adhA.
(2-Naphthyl)methanol <=> 2-Naphthaldehyde. (2-Naphthyl)methanol + NAD+ <=> 2-Naphthaldehyde + NADH + H+ (R06927, EC 1.1.1.1). Catalysed by S-(hydroxymethyl)glutathione dehydrogenase / alcohol dehydrogenase: adhI; alcohol dehydrogenase, propanol-preferring: adhA.
2-Phenylacetamide <=> Phenylacetic acid. 2-Phenylacetamide + H2O <=> Phenylacetic acid + Ammonia (R02540, EC 3.5.1.4). Catalysed by amidase: LMI_0163.
alpha-Oxo-benzeneacetic acid <=> Benzaldehyde. alpha-Oxo-benzeneacetic acid <=> Benzaldehyde + CO2 (R01764, EC 4.1.1.7). Catalysed by benzoylformate decarboxylase: mdlC.
Benzamide <=> Benzoate. Benzamide + H2O <=> Benzoate + Ammonia (R05590, EC 3.5.1.4). Catalysed by amidase: LMI_0163.
Trinitrotoluene <=> 4-Hydroxylamino-2,6-dinitrotoluene. Trinitrotoluene + 2 NADPH + 2 H+ <=> 4-Hydroxylamino-2,6-dinitrotoluene + 2 NADP+ + H2O (R08014, EC 1.-.-.-). Catalysed by N-ethylmaleimide reductase: nemA (LMI_0634).
Trinitrotoluene <=> 4-Hydroxylamino-2,6-dinitrotoluene. Trinitrotoluene + 2 NADH + 2 H+ <=> 4-Hydroxylamino-2,6-dinitrotoluene + 2 NAD+ + H2O (R08017, EC 1.-.-.-). Catalysed by N-ethylmaleimide reductase: nemA.
Trinitrotoluene <=> 2-Hydroxylamino-4,6-dinitrotoluene. Trinitrotoluene + 2 NADH + 2 H+ <=> 2-Hydroxylamino-4,6-dinitrotoluene + 2 NAD+ + H2O (R08042, EC 1.-.-.-). Catalysed by N-ethylmaleimide reductase: nemA.
Nerol <=> cis-Citral. Nerol + NADP+ <=> cis-Citral + NADPH + H+ (R08083, EC 1.1.1.183). Catalysed by alcohol/geraniol dehydrogenase (NADP+): yjgB.
Links (R)-(+)-Citronellal and Citronellate. (R)-(+)-Citronellal + NAD+ + H2O <=> Citronellate + NADH + H+ (R08087, EC 1.2.1.-). Catalysed by citronellol/citronellal dehydrogenase: LMI_1745.
Links (S)-(-)-Citronellal and Citronellate. (S)-(-)-Citronellal + NAD+ + H2O <=> Citronellate + NADH + H+ (R08096, EC 1.2.1.-). Catalysed by citronellol/citronellal dehydrogenase: LMI_1745.
Links beta-Citronellol and (R)-(+)-Citronellal. beta-Citronellol + NAD+ <=> (R)-(+)-Citronellal + NADH + H+ (R10125, EC 1.1.1.-). Catalysed by citronellol/citronellal dehydrogenase: LMI_1745.
Links (-)-Citronellol and (S)-(-)-Citronellal. (-)-Citronellol + NAD+ <=> (S)-(-)-Citronellal + NADH + H+ (R10126, EC 1.1.1.-). Catalysed by citronellol/citronellal dehydrogenase: LMI_1745.
3,24-Dioxocholest-4-en-26-oyl-CoA <=> 3-Oxochol-4-en-24-oyl-CoA. 3,24-Dioxocholest-4-en-26-oyl-CoA + CoA <=> 3-Oxochol-4-en-24-oyl-CoA + Propanoyl-CoA (R13467, EC 2.3.1.16). Catalysed by acetyl-CoA acyltransferase: fadA.
3,22-Dioxochol-4-en-24-oyl-CoA <=> 3-Oxopregnene-20-carboxyl-CoA. 3,22-Dioxochol-4-en-24-oyl-CoA + CoA <=> 3-Oxopregnene-20-carboxyl-CoA + Acetyl-CoA (R13471, EC 2.3.1.16). Catalysed by acetyl-CoA acyltransferase: fadA.
3-[(3aS,4S,5R,7aS)-5-Hydroxy-7a-methyl-1-oxooctahydro-1H-inden-4-yl]-3-oxopropanoyl-CoA <=> (3aS,4S,5R,7aS)-5-Hydroxy-7a-methyl-1-oxooctahydro-1H-indene-4-carboxyl-CoA + Acetyl-CoA. 3-[(3aS,4S,5R,7aS)-5-Hydroxy-7a-methyl-1-oxooctahydro-1H-inden-4-yl]-3-oxopropanoyl-CoA + CoA <=> (3aS,4S,5R,7aS)-5-Hydroxy-7a-methyl-1-oxooctahydro-1H-indene-4-carboxyl-CoA + Acetyl-CoA (R13479, EC 2.3.1.16). Catalysed by acetyl-CoA acyltransferase: fadA.
9-Carboxy-6-methyl-3,7-dioxononanoyl-CoA <=> 7-Carboxy-4-methyl-5-oxoheptanoyl-CoA. 9-Carboxy-6-methyl-3,7-dioxononanoyl-CoA + CoA <=> 7-Carboxy-4-methyl-5-oxoheptanoyl-CoA + Acetyl-CoA (R13483, EC 2.3.1.16). Catalysed by acetyl-CoA acyltransferase: fadA.

This pathway is Microbial metabolism in diverse environments - Legionella micdadei.
KEGG pathway tmc01120
Class: Pathway map

## Modules complete in this genome
Pentose phosphate pathway, non-oxidative phase, fructose-6P => ribose-5P (M00007)
Phosphate acetyltransferase-acetate kinase pathway, acetyl-CoA => acetate (M00579)
Methylcitrate cycle (M00982)
